Cardiolipin Biosynthesis CL(i-12:0/i-19:0/i-18:0/i-15:0) (SMP0053549, PW054457)

Organism: Homo sapiens
Category: Disease

Summary:
Cardiolipin (CL) is an important component of the inner mitochondrial membrane where it constitutes about 20% of the total lipid composition. It is essential for the optimal function of numerous enzymes that are involved in mitochondrial energy metabolism. (Wikipedia) Cardiolipin biosynthesis occurs mainly in the mitochondria, but there also exists an alternative synthesis route for CDP-diacylglycerol that takes place in the endoplasmic reticulum. This second route may supplement this pathway. All membrane-localized enzymes are coloured dark green in the image. First, dihydroxyacetone phosphate (or glycerone phosphate) from glycolysis is used by the cytosolic enzyme glycerol-3-phosphate dehydrogenase [NAD(+)] to synthesize sn-glycerol 3-phosphate. Second, the mitochondrial outer membrane enzyme glycerol-3-phosphate acyltransferase esterifies an acyl-group to the sn-1 position of sn-glycerol 3-phosphate to form 1-acyl-sn-glycerol 3-phosphate (lysophosphatidic acid or LPA). Third, the enzyme 1-acyl-sn-glycerol-3-phosphate acyltransferase converts LPA into phosphatidic acid (PA or 1,2-diacyl-sn-glycerol 3-phosphate) by esterifying an acyl-group to the sn-2 position of the glycerol backbone. PA is then transferred to the inner mitochondrial membrane to continue cardiolipin synthesis. Fourth, magnesium-dependent phosphatidate cytidylyltransferase catalyzes the conversion of PA into CDP-diacylglycerol. Fifth, CDP-diacylglycerol--glycerol-3-phosphate 3-phosphatidyltransferase synthesizes phosphatidylglycerophosphate (PGP). Sixth, phosphatidylglycerophosphatase and protein-tyrosine phosphatase dephosphorylates PGP to form phosphatidylglycerol (PG). Last, cardiolipin synthase catalyzes the synthesis of cardiolipin by transferring a phosphatidyl group from a second CDP-diacylglycerol to PG. It requires a divalent metal cation cofactor. Newly synthesized cardiolipins undergo remodeling, a process carried out by the enzyme tafazzin. A mutated tafazzin gene disrupts this post-synthetic remodeling and causes Barth syndrome (BTHS), an X-linked human disease (PMID: 16973164). BTHS patients seem to lack acyl specificity and consequently, many potential cardiolipin species can exist (PMID: 16226238).

Proteins:
Phosphatidate cytidylyltransferase 2 (CDS2, O95674); Cardiolipin synthase (CRLS1, Q9UJA2); CDP-diacylglycerol--glycerol-3-phosphate 3-phosphatidyltransferase, mitochondrial (PGS1, Q32NB8); Glycerol-3-phosphate acyltransferase 1, mitochondrial (GPAM, Q9HCL2); Glycerol-3-phosphate dehydrogenase [NAD(+)], cytoplasmic (GPD1, P21695); Phosphatidylglycerophosphatase and protein-tyrosine phosphatase 1 (PTPMT1, Q8WUK0); 1-acyl-sn-glycerol-3-phosphate acyltransferase epsilon (AGPAT5, Q9NUQ2)

Metabolites:
CDP-DG(i-12:0/i-19:0); CDP-DG(i-18:0/i-15:0); CL(i-12:0/i-19:0/i-18:0/i-15:0); Coenzyme A; Cytidine monophosphate; Cytidine triphosphate; Dihydroxyacetone phosphate; Glycerol 3-phosphate; Hydrogen Ion; Isododecanoyl-CoA; Isononadecanoyl-CoA; LPA(i-12:0/0:0); NAD; NADH; PA(i-12:0/i-19:0); PG(i-12:0/i-19:0); PGP(i-12:0/i-19:0); Phosphate; Pyrophosphate; Water

Steps:
1. NADH + Dihydroxyacetone phosphate + Hydrogen Ion => NAD + Glycerol 3-phosphate; catalyst: Glycerol-3-phosphate dehydrogenase [NAD(+)], cytoplasmic (GPD1)
2. Isododecanoyl-CoA + Glycerol 3-phosphate => Coenzyme A + LPA(i-12:0/0:0); catalyst: Glycerol-3-phosphate acyltransferase 1, mitochondrial (GPAM)
3. LPA(i-12:0/0:0) + Isononadecanoyl-CoA => Coenzyme A + PA(i-12:0/i-19:0); catalyst: 1-acyl-sn-glycerol-3-phosphate acyltransferase epsilon (AGPAT5)
4. Cytidine triphosphate + PA(i-12:0/i-19:0) => CDP-DG(i-12:0/i-19:0) + Pyrophosphate; catalyst: Phosphatidate cytidylyltransferase 2 (CDS2); EC 2.7.7.41
5. CDP-DG(i-12:0/i-19:0) + Glycerol 3-phosphate => Cytidine monophosphate + PGP(i-12:0/i-19:0); catalyst: CDP-diacylglycerol--glycerol-3-phosphate 3-phosphatidyltransferase, mitochondrial (PGS1); EC 2.7.8.5
6. Water + PGP(i-12:0/i-19:0) => PG(i-12:0/i-19:0) + Phosphate; catalyst: Phosphatidylglycerophosphatase and protein-tyrosine phosphatase 1 (PTPMT1)
7. CDP-DG(i-18:0/i-15:0) + PG(i-12:0/i-19:0) => Cytidine monophosphate + CL(i-12:0/i-19:0/i-18:0/i-15:0); catalyst: Cardiolipin synthase (CRLS1)

Linked pathways:
Glycolysis via Dihydroxyacetone phosphate

References:
PMID 16678169, PMID 21173190, PMID 22409430, PMID 18238778, PMID 16460752, PMID 24549054, PMID 7772607, PMID 14702039, PMID 17974005